One subsystem of HMR_ecModel (SysBioChalmers/EnzymeConstrained_humanModels), a genome-scale metabolic model of an organism or community that the file does not name: 23767 reactions (part 22 of 108).
The model file names no subsystems; reactions are grouped by the subsystem or pathway that their identifiers have in BiGG, VMH, KEGG or MetaCyc, so a group may be only a fragment of its pathway.

reaction | equation | compartment | EC | gene rule | PMID
(No1) | (15Z)-tetracosenoyl-CoA [endoplasmic reticulum] + L-carnitine [endoplasmic reticulum] + 7.21501e-06 prot_P43155 [extracellular] -> (15Z)-tetracosenoylcarnitine [endoplasmic reticulum] + CoA [endoplasmic reticulum] | several | - | - | -
(reversible) (No1) | (15Z)-tetracosenoylcarnitine [endoplasmic reticulum] + CoA [endoplasmic reticulum] + 7.21501e-06 prot_P43155 [extracellular] -> (15Z)-tetracosenoyl-CoA [endoplasmic reticulum] + L-carnitine [endoplasmic reticulum] | several | - | - | -
(No1) | (9Z,12Z,15Z,18Z,21Z)-tetracosapentaenoyl-CoA [endoplasmic reticulum] + L-carnitine [endoplasmic reticulum] + 7.21501e-06 prot_P43155 [extracellular] -> (9Z,12Z,15Z,18Z,21Z)-tetracosapentaenoylcarnitine [endoplasmic reticulum] + CoA [endoplasmic reticulum] | several | - | - | -
(reversible) (No1) | (9Z,12Z,15Z,18Z,21Z)-tetracosapentaenoylcarnitine [endoplasmic reticulum] + CoA [endoplasmic reticulum] + 7.21501e-06 prot_P43155 [extracellular] -> (9Z,12Z,15Z,18Z,21Z)-tetracosapentaenoyl-CoA [endoplasmic reticulum] + L-carnitine [endoplasmic reticulum] | several | - | - | -
(No1) | (9Z,12Z,15Z,18Z)-tetracosatetraenoyl-CoA [endoplasmic reticulum] + L-carnitine [endoplasmic reticulum] + 7.21501e-06 prot_P43155 [extracellular] -> (9Z,12Z,15Z,18Z)-tetracosatetraenoylcarnitine [endoplasmic reticulum] + CoA [endoplasmic reticulum] | several | - | - | -
(reversible) (No1) | (9Z,12Z,15Z,18Z)-tetracosatetraenoylcarnitine [endoplasmic reticulum] + CoA [endoplasmic reticulum] + 7.21501e-06 prot_P43155 [extracellular] -> (9Z,12Z,15Z,18Z)-tetracosatetraenoyl-CoA [endoplasmic reticulum] + L-carnitine [endoplasmic reticulum] | several | - | - | -
(No1) | (6Z,9Z,12Z,15Z,18Z)-tetracosapentaenoyl-CoA [endoplasmic reticulum] + L-carnitine [endoplasmic reticulum] + 7.21501e-06 prot_P43155 [extracellular] -> (6Z,9Z,12Z,15Z,18Z)-tetracosapentaenoylcarnitine [endoplasmic reticulum] + CoA [endoplasmic reticulum] | several | - | - | -
(reversible) (No1) | (6Z,9Z,12Z,15Z,18Z)-tetracosapentaenoylcarnitine [endoplasmic reticulum] + CoA [endoplasmic reticulum] + 7.21501e-06 prot_P43155 [extracellular] -> (6Z,9Z,12Z,15Z,18Z)-tetracosapentaenoyl-CoA [endoplasmic reticulum] + L-carnitine [endoplasmic reticulum] | several | - | - | -
(No1) | (6Z,9Z,12Z,15Z,18Z,21Z)-tetracosahexaenoyl-CoA [endoplasmic reticulum] + L-carnitine [endoplasmic reticulum] + 7.21501e-06 prot_P43155 [extracellular] -> (6Z,9Z,12Z,15Z,18Z,21Z)-tetracosahexaenoylcarnitine [endoplasmic reticulum] + CoA [endoplasmic reticulum] | several | - | - | -
(reversible) (No1) | (6Z,9Z,12Z,15Z,18Z,21Z)-tetracosahexaenoylcarnitine [endoplasmic reticulum] + CoA [endoplasmic reticulum] + 7.21501e-06 prot_P43155 [extracellular] -> (6Z,9Z,12Z,15Z,18Z,21Z)-tetracosahexaenoyl-CoA [endoplasmic reticulum] + L-carnitine [endoplasmic reticulum] | several | - | - | -
(reversible) (No1) | acetyl-CoA [endoplasmic reticulum] + L-carnitine [endoplasmic reticulum] + 7.21501e-06 prot_P43155 [extracellular] -> CoA [endoplasmic reticulum] + O-acetylcarnitine [endoplasmic reticulum] | several | - | - | -
(No1) | CoA [endoplasmic reticulum] + O-acetylcarnitine [endoplasmic reticulum] + 7.21501e-06 prot_P43155 [extracellular] -> acetyl-CoA [endoplasmic reticulum] + L-carnitine [endoplasmic reticulum] | several | - | - | -
(reversible) (No1) | L-carnitine [endoplasmic reticulum] + malonyl-CoA [endoplasmic reticulum] + 7.21501e-06 prot_P43155 [extracellular] -> CoA [endoplasmic reticulum] + malonyl-carnitin [endoplasmic reticulum] | several | - | - | -
(No1) | CoA [endoplasmic reticulum] + malonyl-carnitin [endoplasmic reticulum] + 7.21501e-06 prot_P43155 [extracellular] -> L-carnitine [endoplasmic reticulum] + malonyl-CoA [endoplasmic reticulum] | several | - | - | -
(reversible) (No1) | lauroyl-CoA [endoplasmic reticulum] + L-carnitine [endoplasmic reticulum] + 7.21501e-06 prot_P43155 [extracellular] -> CoA [endoplasmic reticulum] + dodecanoylcarnitine [endoplasmic reticulum] | several | - | - | -
(No1) | CoA [endoplasmic reticulum] + dodecanoylcarnitine [endoplasmic reticulum] + 7.21501e-06 prot_P43155 [extracellular] -> lauroyl-CoA [endoplasmic reticulum] + L-carnitine [endoplasmic reticulum] | several | - | - | -
(reversible) (No1) | L-carnitine [endoplasmic reticulum] + tridecanoyl-CoA [endoplasmic reticulum] + 7.21501e-06 prot_P43155 [extracellular] -> CoA [endoplasmic reticulum] + tridecanoylcarnitine [endoplasmic reticulum] | several | - | - | -
(No1) | CoA [endoplasmic reticulum] + tridecanoylcarnitine [endoplasmic reticulum] + 7.21501e-06 prot_P43155 [extracellular] -> L-carnitine [endoplasmic reticulum] + tridecanoyl-CoA [endoplasmic reticulum] | several | - | - | -
(reversible) (No1) | L-carnitine [endoplasmic reticulum] + myristoyl-CoA [endoplasmic reticulum] + 7.21501e-06 prot_P43155 [extracellular] -> CoA [endoplasmic reticulum] + tetradecanoylcarnitine [endoplasmic reticulum] | several | - | - | -
(No1) | CoA [endoplasmic reticulum] + tetradecanoylcarnitine [endoplasmic reticulum] + 7.21501e-06 prot_P43155 [extracellular] -> L-carnitine [endoplasmic reticulum] + myristoyl-CoA [endoplasmic reticulum] | several | - | - | -
(reversible) (No1) | L-carnitine [endoplasmic reticulum] + pentadecanoyl-CoA [endoplasmic reticulum] + 7.21501e-06 prot_P43155 [extracellular] -> CoA [endoplasmic reticulum] + pentadecanoylcarnitine [endoplasmic reticulum] | several | - | - | -
(No1) | CoA [endoplasmic reticulum] + pentadecanoylcarnitine [endoplasmic reticulum] + 7.21501e-06 prot_P43155 [extracellular] -> L-carnitine [endoplasmic reticulum] + pentadecanoyl-CoA [endoplasmic reticulum] | several | - | - | -
(reversible) (No1) | L-carnitine [endoplasmic reticulum] + palmitoyl-CoA [endoplasmic reticulum] + 7.21501e-06 prot_P43155 [extracellular] -> CoA [endoplasmic reticulum] + L-palmitoylcarnitine [endoplasmic reticulum] | several | - | - | -
(No1) | CoA [endoplasmic reticulum] + L-palmitoylcarnitine [endoplasmic reticulum] + 7.21501e-06 prot_P43155 [extracellular] -> L-carnitine [endoplasmic reticulum] + palmitoyl-CoA [endoplasmic reticulum] | several | - | - | -
(reversible) (No1) | L-carnitine [endoplasmic reticulum] + palmitoleoyl-CoA [endoplasmic reticulum] + 7.21501e-06 prot_P43155 [extracellular] -> CoA [endoplasmic reticulum] + palmitoleoyl-carnitine [endoplasmic reticulum] | several | - | - | -
(No1) | CoA [endoplasmic reticulum] + palmitoleoyl-carnitine [endoplasmic reticulum] + 7.21501e-06 prot_P43155 [extracellular] -> L-carnitine [endoplasmic reticulum] + palmitoleoyl-CoA [endoplasmic reticulum] | several | - | - | -
(reversible) (No1) | heptadecanoyl-CoA [endoplasmic reticulum] + L-carnitine [endoplasmic reticulum] + 7.21501e-06 prot_P43155 [extracellular] -> CoA [endoplasmic reticulum] + heptadecanoylcarnitine [endoplasmic reticulum] | several | - | - | -
(No1) | CoA [endoplasmic reticulum] + heptadecanoylcarnitine [endoplasmic reticulum] + 7.21501e-06 prot_P43155 [extracellular] -> heptadecanoyl-CoA [endoplasmic reticulum] + L-carnitine [endoplasmic reticulum] | several | - | - | -
(reversible) (No1) | L-carnitine [endoplasmic reticulum] + stearoyl-CoA [endoplasmic reticulum] + 7.21501e-06 prot_P43155 [extracellular] -> CoA [endoplasmic reticulum] + stearoylcarnitine [endoplasmic reticulum] | several | - | - | -
(No1) | CoA [endoplasmic reticulum] + stearoylcarnitine [endoplasmic reticulum] + 7.21501e-06 prot_P43155 [extracellular] -> L-carnitine [endoplasmic reticulum] + stearoyl-CoA [endoplasmic reticulum] | several | - | - | -
(reversible) (No1) | cis-vaccenoyl-CoA [endoplasmic reticulum] + L-carnitine [endoplasmic reticulum] + 7.21501e-06 prot_P43155 [extracellular] -> CoA [endoplasmic reticulum] + octadecenoylcarnitine(7) [endoplasmic reticulum] | several | - | - | -
(No1) | CoA [endoplasmic reticulum] + octadecenoylcarnitine(7) [endoplasmic reticulum] + 7.21501e-06 prot_P43155 [extracellular] -> cis-vaccenoyl-CoA [endoplasmic reticulum] + L-carnitine [endoplasmic reticulum] | several | - | - | -
(reversible) (No1) | L-carnitine [endoplasmic reticulum] + oleoyl-CoA [endoplasmic reticulum] + 7.21501e-06 prot_P43155 [extracellular] -> CoA [endoplasmic reticulum] + L-oleoylcarnitine [endoplasmic reticulum] | several | - | - | -
(No1) | CoA [endoplasmic reticulum] + L-oleoylcarnitine [endoplasmic reticulum] + 7.21501e-06 prot_P43155 [extracellular] -> L-carnitine [endoplasmic reticulum] + oleoyl-CoA [endoplasmic reticulum] | several | - | - | -
(reversible) (No1) | L-carnitine [endoplasmic reticulum] + nonadecanoyl-CoA [endoplasmic reticulum] + 7.21501e-06 prot_P43155 [extracellular] -> CoA [endoplasmic reticulum] + nonadecanoylcarnitine [endoplasmic reticulum] | several | - | - | -
(No1) | CoA [endoplasmic reticulum] + nonadecanoylcarnitine [endoplasmic reticulum] + 7.21501e-06 prot_P43155 [extracellular] -> L-carnitine [endoplasmic reticulum] + nonadecanoyl-CoA [endoplasmic reticulum] | several | - | - | -
(reversible) (No1) | eicosanoyl-CoA [endoplasmic reticulum] + L-carnitine [endoplasmic reticulum] + 7.21501e-06 prot_P43155 [extracellular] -> CoA [endoplasmic reticulum] + eicosanoylcarnitine [endoplasmic reticulum] | several | - | - | -
(No1) | CoA [endoplasmic reticulum] + eicosanoylcarnitine [endoplasmic reticulum] + 7.21501e-06 prot_P43155 [extracellular] -> eicosanoyl-CoA [endoplasmic reticulum] + L-carnitine [endoplasmic reticulum] | several | - | - | -
(reversible) (No1) | heneicosanoyl-CoA [endoplasmic reticulum] + L-carnitine [endoplasmic reticulum] + 7.21501e-06 prot_P43155 [extracellular] -> CoA [endoplasmic reticulum] + heneicosanoylcarnitine [endoplasmic reticulum] | several | - | - | -
(No1) | CoA [endoplasmic reticulum] + heneicosanoylcarnitine [endoplasmic reticulum] + 7.21501e-06 prot_P43155 [extracellular] -> heneicosanoyl-CoA [endoplasmic reticulum] + L-carnitine [endoplasmic reticulum] | several | - | - | -
(reversible) (No1) | docosanoyl-CoA [endoplasmic reticulum] + L-carnitine [endoplasmic reticulum] + 7.21501e-06 prot_P43155 [extracellular] -> CoA [endoplasmic reticulum] + docosanoylcarnitine [endoplasmic reticulum] | several | - | - | -
(No1) | CoA [endoplasmic reticulum] + docosanoylcarnitine [endoplasmic reticulum] + 7.21501e-06 prot_P43155 [extracellular] -> docosanoyl-CoA [endoplasmic reticulum] + L-carnitine [endoplasmic reticulum] | several | - | - | -
(reversible) (No1) | L-carnitine [endoplasmic reticulum] + linolenoyl-CoA [endoplasmic reticulum] + 7.21501e-06 prot_P43155 [extracellular] -> CoA [endoplasmic reticulum] + octadecatrienoylcarnitine [endoplasmic reticulum] | several | - | - | -
(No1) | CoA [endoplasmic reticulum] + octadecatrienoylcarnitine [endoplasmic reticulum] + 7.21501e-06 prot_P43155 [extracellular] -> L-carnitine [endoplasmic reticulum] + linolenoyl-CoA [endoplasmic reticulum] | several | - | - | -
(reversible) (No1) | L-carnitine [endoplasmic reticulum] + linoleoyl-CoA [endoplasmic reticulum] + 7.21501e-06 prot_P43155 [extracellular] -> CoA [endoplasmic reticulum] + linoleic-carnitine [endoplasmic reticulum] | several | - | - | -
(No1) | CoA [endoplasmic reticulum] + linoleic-carnitine [endoplasmic reticulum] + 7.21501e-06 prot_P43155 [extracellular] -> L-carnitine [endoplasmic reticulum] + linoleoyl-CoA [endoplasmic reticulum] | several | - | - | -
(reversible) (No1) | gamma-linolenoyl-CoA [endoplasmic reticulum] + L-carnitine [endoplasmic reticulum] + 7.21501e-06 prot_P43155 [extracellular] -> CoA [endoplasmic reticulum] + gamma-linolenoylcarnitine [endoplasmic reticulum] | several | - | - | -
(No1) | CoA [endoplasmic reticulum] + gamma-linolenoylcarnitine [endoplasmic reticulum] + 7.21501e-06 prot_P43155 [extracellular] -> gamma-linolenoyl-CoA [endoplasmic reticulum] + L-carnitine [endoplasmic reticulum] | several | - | - | -
(reversible) (No1) | dihomo-gamma-linolenoyl-CoA [endoplasmic reticulum] + L-carnitine [endoplasmic reticulum] + 7.21501e-06 prot_P43155 [extracellular] -> CoA [endoplasmic reticulum] + eicosatrienoylcarnitine [endoplasmic reticulum] | several | - | - | -
(No1) | CoA [endoplasmic reticulum] + eicosatrienoylcarnitine [endoplasmic reticulum] + 7.21501e-06 prot_P43155 [extracellular] -> dihomo-gamma-linolenoyl-CoA [endoplasmic reticulum] + L-carnitine [endoplasmic reticulum] | several | - | - | -
(reversible) (No1) | arachidonyl-CoA [endoplasmic reticulum] + L-carnitine [endoplasmic reticulum] + 7.21501e-06 prot_P43155 [extracellular] -> arachidonyl-carnitine [endoplasmic reticulum] + CoA [endoplasmic reticulum] | several | - | - | -
(No1) | arachidonyl-carnitine [endoplasmic reticulum] + CoA [endoplasmic reticulum] + 7.21501e-06 prot_P43155 [extracellular] -> arachidonyl-CoA [endoplasmic reticulum] + L-carnitine [endoplasmic reticulum] | several | - | - | -
(reversible) (No1) | L-carnitine [endoplasmic reticulum] + tricosanoyl-CoA [endoplasmic reticulum] + 7.21501e-06 prot_P43155 [extracellular] -> CoA [endoplasmic reticulum] + tricosanoylcarnitine [endoplasmic reticulum] | several | - | - | -
(No1) | CoA [endoplasmic reticulum] + tricosanoylcarnitine [endoplasmic reticulum] + 7.21501e-06 prot_P43155 [extracellular] -> L-carnitine [endoplasmic reticulum] + tricosanoyl-CoA [endoplasmic reticulum] | several | - | - | -
(reversible) (No1) | L-carnitine [endoplasmic reticulum] + tetracosanoyl-CoA [endoplasmic reticulum] + 7.21501e-06 prot_P43155 [extracellular] -> CoA [endoplasmic reticulum] + tetracosanoylcarnitine [endoplasmic reticulum] | several | - | - | -
(No1) | CoA [endoplasmic reticulum] + tetracosanoylcarnitine [endoplasmic reticulum] + 7.21501e-06 prot_P43155 [extracellular] -> L-carnitine [endoplasmic reticulum] + tetracosanoyl-CoA [endoplasmic reticulum] | several | - | - | -
(reversible) (No1) | hexacosanoyl-CoA [endoplasmic reticulum] + L-carnitine [endoplasmic reticulum] + 7.21501e-06 prot_P43155 [extracellular] -> CoA [endoplasmic reticulum] + hexacosanoylcarnitine [endoplasmic reticulum] | several | - | - | -
(No1) | CoA [endoplasmic reticulum] + hexacosanoylcarnitine [endoplasmic reticulum] + 7.21501e-06 prot_P43155 [extracellular] -> hexacosanoyl-CoA [endoplasmic reticulum] + L-carnitine [endoplasmic reticulum] | several | - | - | -
(reversible) (No1) | hexacosenoyl-CoA [endoplasmic reticulum] + L-carnitine [endoplasmic reticulum] + 7.21501e-06 prot_P43155 [extracellular] -> CoA [endoplasmic reticulum] + hexacosenoylcarnitine [endoplasmic reticulum] | several | - | - | -
(No1) | CoA [endoplasmic reticulum] + hexacosenoylcarnitine [endoplasmic reticulum] + 7.21501e-06 prot_P43155 [extracellular] -> hexacosenoyl-CoA [endoplasmic reticulum] + L-carnitine [endoplasmic reticulum] | several | - | - | -
(No2) | 0.00957854 prot_Q96GR2 [extracellular] + pmet_HMR_2946 [endoplasmic reticulum] -> (9E)-tetradecenoyl-CoA [endoplasmic reticulum] + AMP [endoplasmic reticulum] + PPi [endoplasmic reticulum] | several | - | - | -
(No3) | 0.00957854 prot_O95573 [extracellular] + pmet_HMR_2946 [endoplasmic reticulum] -> (9E)-tetradecenoyl-CoA [endoplasmic reticulum] + AMP [endoplasmic reticulum] + PPi [endoplasmic reticulum] | several | - | - | -
(No4) | 0.00957854 prot_Q5FVE4 [extracellular] + pmet_HMR_2946 [endoplasmic reticulum] -> (9E)-tetradecenoyl-CoA [endoplasmic reticulum] + AMP [endoplasmic reticulum] + PPi [endoplasmic reticulum] | several | - | - | -
(No5) | 0.00957854 prot_O14975 [extracellular] + pmet_HMR_2946 [endoplasmic reticulum] -> (9E)-tetradecenoyl-CoA [endoplasmic reticulum] + AMP [endoplasmic reticulum] + PPi [endoplasmic reticulum] | several | - | - | -
(No6) | 0.00957854 prot_P33121 [extracellular] + pmet_HMR_2946 [endoplasmic reticulum] -> (9E)-tetradecenoyl-CoA [endoplasmic reticulum] + AMP [endoplasmic reticulum] + PPi [endoplasmic reticulum] | several | - | - | -
(No7) | 0.00957854 prot_Q9UKU0 [extracellular] + pmet_HMR_2946 [endoplasmic reticulum] -> (9E)-tetradecenoyl-CoA [endoplasmic reticulum] + AMP [endoplasmic reticulum] + PPi [endoplasmic reticulum] | several | - | - | -
(No8) | 0.00957854 prot_Q9ULC5 [extracellular] + pmet_HMR_2946 [endoplasmic reticulum] -> (9E)-tetradecenoyl-CoA [endoplasmic reticulum] + AMP [endoplasmic reticulum] + PPi [endoplasmic reticulum] | several | - | - | -
(No1) | 0.00957854 prot_O60488 [extracellular] + pmet_HMR_2947 [endoplasmic reticulum] -> (7Z)-tetradecenoyl-CoA [endoplasmic reticulum] + AMP [endoplasmic reticulum] + PPi [endoplasmic reticulum] | several | - | - | -
(No2) | 0.00957854 prot_Q96GR2 [extracellular] + pmet_HMR_2947 [endoplasmic reticulum] -> (7Z)-tetradecenoyl-CoA [endoplasmic reticulum] + AMP [endoplasmic reticulum] + PPi [endoplasmic reticulum] | several | - | - | -
(No3) | 0.00957854 prot_O95573 [extracellular] + pmet_HMR_2947 [endoplasmic reticulum] -> (7Z)-tetradecenoyl-CoA [endoplasmic reticulum] + AMP [endoplasmic reticulum] + PPi [endoplasmic reticulum] | several | - | - | -
(No4) | 0.00957854 prot_Q5FVE4 [extracellular] + pmet_HMR_2947 [endoplasmic reticulum] -> (7Z)-tetradecenoyl-CoA [endoplasmic reticulum] + AMP [endoplasmic reticulum] + PPi [endoplasmic reticulum] | several | - | - | -
(No5) | 0.00957854 prot_O14975 [extracellular] + pmet_HMR_2947 [endoplasmic reticulum] -> (7Z)-tetradecenoyl-CoA [endoplasmic reticulum] + AMP [endoplasmic reticulum] + PPi [endoplasmic reticulum] | several | - | - | -
(No6) | 0.00957854 prot_P33121 [extracellular] + pmet_HMR_2947 [endoplasmic reticulum] -> (7Z)-tetradecenoyl-CoA [endoplasmic reticulum] + AMP [endoplasmic reticulum] + PPi [endoplasmic reticulum] | several | - | - | -
(No7) | 0.00957854 prot_Q9UKU0 [extracellular] + pmet_HMR_2947 [endoplasmic reticulum] -> (7Z)-tetradecenoyl-CoA [endoplasmic reticulum] + AMP [endoplasmic reticulum] + PPi [endoplasmic reticulum] | several | - | - | -
(No8) | 0.00957854 prot_Q9ULC5 [extracellular] + pmet_HMR_2947 [endoplasmic reticulum] -> (7Z)-tetradecenoyl-CoA [endoplasmic reticulum] + AMP [endoplasmic reticulum] + PPi [endoplasmic reticulum] | several | - | - | -
(No1) | 0.00957854 prot_O60488 [extracellular] + pmet_HMR_2948 [endoplasmic reticulum] -> ATP [endoplasmic reticulum] + CoA [endoplasmic reticulum] + pentadecylic acid [endoplasmic reticulum] | several | - | - | -
(No2) | 0.00957854 prot_Q96GR2 [extracellular] + pmet_HMR_2948 [endoplasmic reticulum] -> ATP [endoplasmic reticulum] + CoA [endoplasmic reticulum] + pentadecylic acid [endoplasmic reticulum] | several | - | - | -
(No3) | 0.00957854 prot_O95573 [extracellular] + pmet_HMR_2948 [endoplasmic reticulum] -> ATP [endoplasmic reticulum] + CoA [endoplasmic reticulum] + pentadecylic acid [endoplasmic reticulum] | several | - | - | -
(No4) | 0.00957854 prot_Q5FVE4 [extracellular] + pmet_HMR_2948 [endoplasmic reticulum] -> ATP [endoplasmic reticulum] + CoA [endoplasmic reticulum] + pentadecylic acid [endoplasmic reticulum] | several | - | - | -
(No5) | 0.00957854 prot_O14975 [extracellular] + pmet_HMR_2948 [endoplasmic reticulum] -> ATP [endoplasmic reticulum] + CoA [endoplasmic reticulum] + pentadecylic acid [endoplasmic reticulum] | several | - | - | -
(No6) | 0.00957854 prot_P33121 [extracellular] + pmet_HMR_2948 [endoplasmic reticulum] -> ATP [endoplasmic reticulum] + CoA [endoplasmic reticulum] + pentadecylic acid [endoplasmic reticulum] | several | - | - | -
(No7) | 0.00957854 prot_Q9UKU0 [extracellular] + pmet_HMR_2948 [endoplasmic reticulum] -> ATP [endoplasmic reticulum] + CoA [endoplasmic reticulum] + pentadecylic acid [endoplasmic reticulum] | several | - | - | -
(No8) | 0.00957854 prot_Q9ULC5 [extracellular] + pmet_HMR_2948 [endoplasmic reticulum] -> ATP [endoplasmic reticulum] + CoA [endoplasmic reticulum] + pentadecylic acid [endoplasmic reticulum] | several | - | - | -
(No1) | 0.00957854 prot_O60488 [extracellular] + pmet_HMR_2949 [endoplasmic reticulum] -> ATP [endoplasmic reticulum] + CoA [endoplasmic reticulum] + palmitate [endoplasmic reticulum] | several | - | - | -
(No2) | 0.00957854 prot_Q96GR2 [extracellular] + pmet_HMR_2949 [endoplasmic reticulum] -> ATP [endoplasmic reticulum] + CoA [endoplasmic reticulum] + palmitate [endoplasmic reticulum] | several | - | - | -
(No3) | 0.00957854 prot_O95573 [extracellular] + pmet_HMR_2949 [endoplasmic reticulum] -> ATP [endoplasmic reticulum] + CoA [endoplasmic reticulum] + palmitate [endoplasmic reticulum] | several | - | - | -
(No4) | 0.00957854 prot_Q5FVE4 [extracellular] + pmet_HMR_2949 [endoplasmic reticulum] -> ATP [endoplasmic reticulum] + CoA [endoplasmic reticulum] + palmitate [endoplasmic reticulum] | several | - | - | -
(No5) | 0.00957854 prot_O14975 [extracellular] + pmet_HMR_2949 [endoplasmic reticulum] -> ATP [endoplasmic reticulum] + CoA [endoplasmic reticulum] + palmitate [endoplasmic reticulum] | several | - | - | -
(No6) | 0.00957854 prot_P33121 [extracellular] + pmet_HMR_2949 [endoplasmic reticulum] -> ATP [endoplasmic reticulum] + CoA [endoplasmic reticulum] + palmitate [endoplasmic reticulum] | several | - | - | -
(No7) | 0.00957854 prot_Q9UKU0 [extracellular] + pmet_HMR_2949 [endoplasmic reticulum] -> ATP [endoplasmic reticulum] + CoA [endoplasmic reticulum] + palmitate [endoplasmic reticulum] | several | - | - | -
(No8) | 0.00957854 prot_Q9ULC5 [extracellular] + pmet_HMR_2949 [endoplasmic reticulum] -> ATP [endoplasmic reticulum] + CoA [endoplasmic reticulum] + palmitate [endoplasmic reticulum] | several | - | - | -
(No1) | 0.00957854 prot_O60488 [extracellular] + pmet_HMR_2951 [endoplasmic reticulum] -> 7-palmitoleic acid [endoplasmic reticulum] + ATP [endoplasmic reticulum] + CoA [endoplasmic reticulum] | several | - | - | -
(No2) | 0.00957854 prot_Q96GR2 [extracellular] + pmet_HMR_2951 [endoplasmic reticulum] -> 7-palmitoleic acid [endoplasmic reticulum] + ATP [endoplasmic reticulum] + CoA [endoplasmic reticulum] | several | - | - | -
(No3) | 0.00957854 prot_O95573 [extracellular] + pmet_HMR_2951 [endoplasmic reticulum] -> 7-palmitoleic acid [endoplasmic reticulum] + ATP [endoplasmic reticulum] + CoA [endoplasmic reticulum] | several | - | - | -
(No4) | 0.00957854 prot_Q5FVE4 [extracellular] + pmet_HMR_2951 [endoplasmic reticulum] -> 7-palmitoleic acid [endoplasmic reticulum] + ATP [endoplasmic reticulum] + CoA [endoplasmic reticulum] | several | - | - | -
(No5) | 0.00957854 prot_O14975 [extracellular] + pmet_HMR_2951 [endoplasmic reticulum] -> 7-palmitoleic acid [endoplasmic reticulum] + ATP [endoplasmic reticulum] + CoA [endoplasmic reticulum] | several | - | - | -
(No6) | 0.00957854 prot_P33121 [extracellular] + pmet_HMR_2951 [endoplasmic reticulum] -> 7-palmitoleic acid [endoplasmic reticulum] + ATP [endoplasmic reticulum] + CoA [endoplasmic reticulum] | several | - | - | -
(No7) | 0.00957854 prot_Q9UKU0 [extracellular] + pmet_HMR_2951 [endoplasmic reticulum] -> 7-palmitoleic acid [endoplasmic reticulum] + ATP [endoplasmic reticulum] + CoA [endoplasmic reticulum] | several | - | - | -
(No8) | 0.00957854 prot_Q9ULC5 [extracellular] + pmet_HMR_2951 [endoplasmic reticulum] -> 7-palmitoleic acid [endoplasmic reticulum] + ATP [endoplasmic reticulum] + CoA [endoplasmic reticulum] | several | - | - | -
(No1) | 0.00957854 prot_O60488 [extracellular] + pmet_HMR_2952 [endoplasmic reticulum] -> ATP [endoplasmic reticulum] + CoA [endoplasmic reticulum] + palmitolate [endoplasmic reticulum] | several | - | - | -
(No2) | 0.00957854 prot_Q96GR2 [extracellular] + pmet_HMR_2952 [endoplasmic reticulum] -> ATP [endoplasmic reticulum] + CoA [endoplasmic reticulum] + palmitolate [endoplasmic reticulum] | several | - | - | -
(No3) | 0.00957854 prot_O95573 [extracellular] + pmet_HMR_2952 [endoplasmic reticulum] -> ATP [endoplasmic reticulum] + CoA [endoplasmic reticulum] + palmitolate [endoplasmic reticulum] | several | - | - | -
(No4) | 0.00957854 prot_Q5FVE4 [extracellular] + pmet_HMR_2952 [endoplasmic reticulum] -> ATP [endoplasmic reticulum] + CoA [endoplasmic reticulum] + palmitolate [endoplasmic reticulum] | several | - | - | -
(No5) | 0.00957854 prot_O14975 [extracellular] + pmet_HMR_2952 [endoplasmic reticulum] -> ATP [endoplasmic reticulum] + CoA [endoplasmic reticulum] + palmitolate [endoplasmic reticulum] | several | - | - | -
(No6) | 0.00957854 prot_P33121 [extracellular] + pmet_HMR_2952 [endoplasmic reticulum] -> ATP [endoplasmic reticulum] + CoA [endoplasmic reticulum] + palmitolate [endoplasmic reticulum] | several | - | - | -
(No7) | 0.00957854 prot_Q9UKU0 [extracellular] + pmet_HMR_2952 [endoplasmic reticulum] -> ATP [endoplasmic reticulum] + CoA [endoplasmic reticulum] + palmitolate [endoplasmic reticulum] | several | - | - | -
(No8) | 0.00957854 prot_Q9ULC5 [extracellular] + pmet_HMR_2952 [endoplasmic reticulum] -> ATP [endoplasmic reticulum] + CoA [endoplasmic reticulum] + palmitolate [endoplasmic reticulum] | several | - | - | -
(No1) | 0.00957854 prot_O60488 [extracellular] + pmet_HMR_2954 [endoplasmic reticulum] -> ATP [endoplasmic reticulum] + CoA [endoplasmic reticulum] + margaric acid [endoplasmic reticulum] | several | - | - | -
(No2) | 0.00957854 prot_Q96GR2 [extracellular] + pmet_HMR_2954 [endoplasmic reticulum] -> ATP [endoplasmic reticulum] + CoA [endoplasmic reticulum] + margaric acid [endoplasmic reticulum] | several | - | - | -
(No3) | 0.00957854 prot_O95573 [extracellular] + pmet_HMR_2954 [endoplasmic reticulum] -> ATP [endoplasmic reticulum] + CoA [endoplasmic reticulum] + margaric acid [endoplasmic reticulum] | several | - | - | -
(No4) | 0.00957854 prot_Q5FVE4 [extracellular] + pmet_HMR_2954 [endoplasmic reticulum] -> ATP [endoplasmic reticulum] + CoA [endoplasmic reticulum] + margaric acid [endoplasmic reticulum] | several | - | - | -
(No5) | 0.00957854 prot_O14975 [extracellular] + pmet_HMR_2954 [endoplasmic reticulum] -> ATP [endoplasmic reticulum] + CoA [endoplasmic reticulum] + margaric acid [endoplasmic reticulum] | several | - | - | -
(No6) | 0.00957854 prot_P33121 [extracellular] + pmet_HMR_2954 [endoplasmic reticulum] -> ATP [endoplasmic reticulum] + CoA [endoplasmic reticulum] + margaric acid [endoplasmic reticulum] | several | - | - | -
(No7) | 0.00957854 prot_Q9UKU0 [extracellular] + pmet_HMR_2954 [endoplasmic reticulum] -> ATP [endoplasmic reticulum] + CoA [endoplasmic reticulum] + margaric acid [endoplasmic reticulum] | several | - | - | -
(No8) | 0.00957854 prot_Q9ULC5 [extracellular] + pmet_HMR_2954 [endoplasmic reticulum] -> ATP [endoplasmic reticulum] + CoA [endoplasmic reticulum] + margaric acid [endoplasmic reticulum] | several | - | - | -
(No1) | 0.00957854 prot_O60488 [extracellular] + pmet_HMR_2955 [endoplasmic reticulum] -> (10Z)-heptadecenoyl-CoA [endoplasmic reticulum] + AMP [endoplasmic reticulum] + PPi [endoplasmic reticulum] | several | - | - | -
(No2) | 0.00957854 prot_Q96GR2 [extracellular] + pmet_HMR_2955 [endoplasmic reticulum] -> (10Z)-heptadecenoyl-CoA [endoplasmic reticulum] + AMP [endoplasmic reticulum] + PPi [endoplasmic reticulum] | several | - | - | -
(No3) | 0.00957854 prot_O95573 [extracellular] + pmet_HMR_2955 [endoplasmic reticulum] -> (10Z)-heptadecenoyl-CoA [endoplasmic reticulum] + AMP [endoplasmic reticulum] + PPi [endoplasmic reticulum] | several | - | - | -
(No4) | 0.00957854 prot_Q5FVE4 [extracellular] + pmet_HMR_2955 [endoplasmic reticulum] -> (10Z)-heptadecenoyl-CoA [endoplasmic reticulum] + AMP [endoplasmic reticulum] + PPi [endoplasmic reticulum] | several | - | - | -
(No5) | 0.00957854 prot_O14975 [extracellular] + pmet_HMR_2955 [endoplasmic reticulum] -> (10Z)-heptadecenoyl-CoA [endoplasmic reticulum] + AMP [endoplasmic reticulum] + PPi [endoplasmic reticulum] | several | - | - | -
(No6) | 0.00957854 prot_P33121 [extracellular] + pmet_HMR_2955 [endoplasmic reticulum] -> (10Z)-heptadecenoyl-CoA [endoplasmic reticulum] + AMP [endoplasmic reticulum] + PPi [endoplasmic reticulum] | several | - | - | -
(No7) | 0.00957854 prot_Q9UKU0 [extracellular] + pmet_HMR_2955 [endoplasmic reticulum] -> (10Z)-heptadecenoyl-CoA [endoplasmic reticulum] + AMP [endoplasmic reticulum] + PPi [endoplasmic reticulum] | several | - | - | -
(No8) | 0.00957854 prot_Q9ULC5 [extracellular] + pmet_HMR_2955 [endoplasmic reticulum] -> (10Z)-heptadecenoyl-CoA [endoplasmic reticulum] + AMP [endoplasmic reticulum] + PPi [endoplasmic reticulum] | several | - | - | -
(No1) | 0.00957854 prot_O60488 [extracellular] + pmet_HMR_2956 [endoplasmic reticulum] -> 9-heptadecylenic acid [endoplasmic reticulum] + ATP [endoplasmic reticulum] + CoA [endoplasmic reticulum] | several | - | - | -
(No2) | 0.00957854 prot_Q96GR2 [extracellular] + pmet_HMR_2956 [endoplasmic reticulum] -> 9-heptadecylenic acid [endoplasmic reticulum] + ATP [endoplasmic reticulum] + CoA [endoplasmic reticulum] | several | - | - | -
(No3) | 0.00957854 prot_O95573 [extracellular] + pmet_HMR_2956 [endoplasmic reticulum] -> 9-heptadecylenic acid [endoplasmic reticulum] + ATP [endoplasmic reticulum] + CoA [endoplasmic reticulum] | several | - | - | -
(No4) | 0.00957854 prot_Q5FVE4 [extracellular] + pmet_HMR_2956 [endoplasmic reticulum] -> 9-heptadecylenic acid [endoplasmic reticulum] + ATP [endoplasmic reticulum] + CoA [endoplasmic reticulum] | several | - | - | -
(No5) | 0.00957854 prot_O14975 [extracellular] + pmet_HMR_2956 [endoplasmic reticulum] -> 9-heptadecylenic acid [endoplasmic reticulum] + ATP [endoplasmic reticulum] + CoA [endoplasmic reticulum] | several | - | - | -
(No6) | 0.00957854 prot_P33121 [extracellular] + pmet_HMR_2956 [endoplasmic reticulum] -> 9-heptadecylenic acid [endoplasmic reticulum] + ATP [endoplasmic reticulum] + CoA [endoplasmic reticulum] | several | - | - | -
(No7) | 0.00957854 prot_Q9UKU0 [extracellular] + pmet_HMR_2956 [endoplasmic reticulum] -> 9-heptadecylenic acid [endoplasmic reticulum] + ATP [endoplasmic reticulum] + CoA [endoplasmic reticulum] | several | - | - | -
(No8) | 0.00957854 prot_Q9ULC5 [extracellular] + pmet_HMR_2956 [endoplasmic reticulum] -> 9-heptadecylenic acid [endoplasmic reticulum] + ATP [endoplasmic reticulum] + CoA [endoplasmic reticulum] | several | - | - | -
(No1) | 0.00957854 prot_O60488 [extracellular] + pmet_HMR_2957 [endoplasmic reticulum] -> ATP [endoplasmic reticulum] + CoA [endoplasmic reticulum] + stearate [endoplasmic reticulum] | several | - | - | -
(No2) | 0.00957854 prot_Q96GR2 [extracellular] + pmet_HMR_2957 [endoplasmic reticulum] -> ATP [endoplasmic reticulum] + CoA [endoplasmic reticulum] + stearate [endoplasmic reticulum] | several | - | - | -
(No3) | 0.0146199 prot_P49753 [extracellular] + pmet_HMR_2957 [endoplasmic reticulum] -> ATP [endoplasmic reticulum] + CoA [endoplasmic reticulum] + stearate [endoplasmic reticulum] | several | - | - | -
(No4) | 0.00957854 prot_O95573 [extracellular] + pmet_HMR_2957 [endoplasmic reticulum] -> ATP [endoplasmic reticulum] + CoA [endoplasmic reticulum] + stearate [endoplasmic reticulum] | several | - | - | -
(No5) | 0.00957854 prot_Q5FVE4 [extracellular] + pmet_HMR_2957 [endoplasmic reticulum] -> ATP [endoplasmic reticulum] + CoA [endoplasmic reticulum] + stearate [endoplasmic reticulum] | several | - | - | -
(No6) | 0.00957854 prot_O14975 [extracellular] + pmet_HMR_2957 [endoplasmic reticulum] -> ATP [endoplasmic reticulum] + CoA [endoplasmic reticulum] + stearate [endoplasmic reticulum] | several | - | - | -
(No7) | 0.00957854 prot_P33121 [extracellular] + pmet_HMR_2957 [endoplasmic reticulum] -> ATP [endoplasmic reticulum] + CoA [endoplasmic reticulum] + stearate [endoplasmic reticulum] | several | - | - | -
(No8) | 0.00957854 prot_Q9UKU0 [extracellular] + pmet_HMR_2957 [endoplasmic reticulum] -> ATP [endoplasmic reticulum] + CoA [endoplasmic reticulum] + stearate [endoplasmic reticulum] | several | - | - | -
(No9) | 0.0146199 prot_Q8N9L9 [extracellular] + pmet_HMR_2957 [endoplasmic reticulum] -> ATP [endoplasmic reticulum] + CoA [endoplasmic reticulum] + stearate [endoplasmic reticulum] | several | - | - | -
(No10) | 0.00957854 prot_Q9ULC5 [extracellular] + pmet_HMR_2957 [endoplasmic reticulum] -> ATP [endoplasmic reticulum] + CoA [endoplasmic reticulum] + stearate [endoplasmic reticulum] | several | - | - | -
(No1) | 0.00957854 prot_O60488 [extracellular] + pmet_HMR_2959 [endoplasmic reticulum] -> AMP [endoplasmic reticulum] + oleoyl-CoA [endoplasmic reticulum] + PPi [endoplasmic reticulum] | several | - | - | -
(No2) | 0.00957854 prot_Q96GR2 [extracellular] + pmet_HMR_2959 [endoplasmic reticulum] -> AMP [endoplasmic reticulum] + oleoyl-CoA [endoplasmic reticulum] + PPi [endoplasmic reticulum] | several | - | - | -
(No3) | 0.00957854 prot_O95573 [extracellular] + pmet_HMR_2959 [endoplasmic reticulum] -> AMP [endoplasmic reticulum] + oleoyl-CoA [endoplasmic reticulum] + PPi [endoplasmic reticulum] | several | - | - | -
(No4) | 0.00957854 prot_Q5FVE4 [extracellular] + pmet_HMR_2959 [endoplasmic reticulum] -> AMP [endoplasmic reticulum] + oleoyl-CoA [endoplasmic reticulum] + PPi [endoplasmic reticulum] | several | - | - | -
(No5) | 0.00957854 prot_O14975 [extracellular] + pmet_HMR_2959 [endoplasmic reticulum] -> AMP [endoplasmic reticulum] + oleoyl-CoA [endoplasmic reticulum] + PPi [endoplasmic reticulum] | several | - | - | -
(No6) | 0.00957854 prot_P33121 [extracellular] + pmet_HMR_2959 [endoplasmic reticulum] -> AMP [endoplasmic reticulum] + oleoyl-CoA [endoplasmic reticulum] + PPi [endoplasmic reticulum] | several | - | - | -
(No7) | 0.00957854 prot_Q9UKU0 [extracellular] + pmet_HMR_2959 [endoplasmic reticulum] -> AMP [endoplasmic reticulum] + oleoyl-CoA [endoplasmic reticulum] + PPi [endoplasmic reticulum] | several | - | - | -
(No8) | 0.00957854 prot_Q9ULC5 [extracellular] + pmet_HMR_2959 [endoplasmic reticulum] -> AMP [endoplasmic reticulum] + oleoyl-CoA [endoplasmic reticulum] + PPi [endoplasmic reticulum] | several | - | - | -
(No1) | 0.00957854 prot_O60488 [extracellular] + pmet_HMR_2961 [endoplasmic reticulum] -> ATP [endoplasmic reticulum] + CoA [endoplasmic reticulum] + elaidate [endoplasmic reticulum] | several | - | - | -
(No2) | 0.00957854 prot_Q96GR2 [extracellular] + pmet_HMR_2961 [endoplasmic reticulum] -> ATP [endoplasmic reticulum] + CoA [endoplasmic reticulum] + elaidate [endoplasmic reticulum] | several | - | - | -
(No3) | 0.00957854 prot_O95573 [extracellular] + pmet_HMR_2961 [endoplasmic reticulum] -> ATP [endoplasmic reticulum] + CoA [endoplasmic reticulum] + elaidate [endoplasmic reticulum] | several | - | - | -
(No4) | 0.00957854 prot_Q5FVE4 [extracellular] + pmet_HMR_2961 [endoplasmic reticulum] -> ATP [endoplasmic reticulum] + CoA [endoplasmic reticulum] + elaidate [endoplasmic reticulum] | several | - | - | -
(No5) | 0.00957854 prot_O14975 [extracellular] + pmet_HMR_2961 [endoplasmic reticulum] -> ATP [endoplasmic reticulum] + CoA [endoplasmic reticulum] + elaidate [endoplasmic reticulum] | several | - | - | -
(No6) | 0.00957854 prot_P33121 [extracellular] + pmet_HMR_2961 [endoplasmic reticulum] -> ATP [endoplasmic reticulum] + CoA [endoplasmic reticulum] + elaidate [endoplasmic reticulum] | several | - | - | -
(No7) | 0.00957854 prot_Q9UKU0 [extracellular] + pmet_HMR_2961 [endoplasmic reticulum] -> ATP [endoplasmic reticulum] + CoA [endoplasmic reticulum] + elaidate [endoplasmic reticulum] | several | - | - | -
(No8) | 0.00957854 prot_Q9ULC5 [extracellular] + pmet_HMR_2961 [endoplasmic reticulum] -> ATP [endoplasmic reticulum] + CoA [endoplasmic reticulum] + elaidate [endoplasmic reticulum] | several | - | - | -
(No1) | 0.00957854 prot_O60488 [extracellular] + pmet_HMR_2962 [endoplasmic reticulum] -> (13Z)-octadecenoyl-CoA [endoplasmic reticulum] + AMP [endoplasmic reticulum] + PPi [endoplasmic reticulum] | several | - | - | -
(No2) | 0.00957854 prot_Q96GR2 [extracellular] + pmet_HMR_2962 [endoplasmic reticulum] -> (13Z)-octadecenoyl-CoA [endoplasmic reticulum] + AMP [endoplasmic reticulum] + PPi [endoplasmic reticulum] | several | - | - | -
(No3) | 0.00957854 prot_O95573 [extracellular] + pmet_HMR_2962 [endoplasmic reticulum] -> (13Z)-octadecenoyl-CoA [endoplasmic reticulum] + AMP [endoplasmic reticulum] + PPi [endoplasmic reticulum] | several | - | - | -
(No4) | 0.00957854 prot_Q5FVE4 [extracellular] + pmet_HMR_2962 [endoplasmic reticulum] -> (13Z)-octadecenoyl-CoA [endoplasmic reticulum] + AMP [endoplasmic reticulum] + PPi [endoplasmic reticulum] | several | - | - | -
(No5) | 0.00957854 prot_O14975 [extracellular] + pmet_HMR_2962 [endoplasmic reticulum] -> (13Z)-octadecenoyl-CoA [endoplasmic reticulum] + AMP [endoplasmic reticulum] + PPi [endoplasmic reticulum] | several | - | - | -
(No6) | 0.00957854 prot_P33121 [extracellular] + pmet_HMR_2962 [endoplasmic reticulum] -> (13Z)-octadecenoyl-CoA [endoplasmic reticulum] + AMP [endoplasmic reticulum] + PPi [endoplasmic reticulum] | several | - | - | -
(No7) | 0.00957854 prot_Q9UKU0 [extracellular] + pmet_HMR_2962 [endoplasmic reticulum] -> (13Z)-octadecenoyl-CoA [endoplasmic reticulum] + AMP [endoplasmic reticulum] + PPi [endoplasmic reticulum] | several | - | - | -
(No8) | 0.00957854 prot_Q9ULC5 [extracellular] + pmet_HMR_2962 [endoplasmic reticulum] -> (13Z)-octadecenoyl-CoA [endoplasmic reticulum] + AMP [endoplasmic reticulum] + PPi [endoplasmic reticulum] | several | - | - | -
(No1) | 0.00957854 prot_O60488 [extracellular] + pmet_HMR_2963 [endoplasmic reticulum] -> ATP [endoplasmic reticulum] + cis-vaccenic acid [endoplasmic reticulum] + CoA [endoplasmic reticulum] | several | - | - | -
(No2) | 0.00957854 prot_Q96GR2 [extracellular] + pmet_HMR_2963 [endoplasmic reticulum] -> ATP [endoplasmic reticulum] + cis-vaccenic acid [endoplasmic reticulum] + CoA [endoplasmic reticulum] | several | - | - | -
(No3) | 0.00957854 prot_O95573 [extracellular] + pmet_HMR_2963 [endoplasmic reticulum] -> ATP [endoplasmic reticulum] + cis-vaccenic acid [endoplasmic reticulum] + CoA [endoplasmic reticulum] | several | - | - | -
(No4) | 0.00957854 prot_Q5FVE4 [extracellular] + pmet_HMR_2963 [endoplasmic reticulum] -> ATP [endoplasmic reticulum] + cis-vaccenic acid [endoplasmic reticulum] + CoA [endoplasmic reticulum] | several | - | - | -

Subsystem: Transport